AGORA2 Bacillus cereus BAG3O 2: Miscellaneous
Organism: Bacillus cereus BAG3O 2
21 reactions and 54 genes.

reaction | equation | compartment | EC | gene rule | PMID
alpha-amino acid:NADP+ oxidoreductase (deaminating) | alpha-Amino acid + H2O + NADP+ <-> 2-Oxocarboxylate + NADPH + Ammonium | cytosol | - | WP_000171357.1 or IE1_RS06935 | -
L-amino-aicd:NAD+ oxidoreductase (deaminating) | H2O + L-2-Amino acid + NAD+ <-> 2-Oxocarboxylate + NADH + Ammonium | cytosol | - | IE1_RS06935 or WP_000171357.1 | -
2-Oxo-acid carboxy-lyase | 2-Oxocarboxylate + H+ <-> Aldehyde + CO2 | cytosol | - | IE1_RS15805 | -
primary_alcohol:NAD+ oxidoreductase | Primary alcohol + NAD+ <-> Aldehyde + H+ + NADH | cytosol | - | WP_000901737.1 or WP_000644547.1 or IE1_RS14675 or IE1_RS28025 or WP_001158663.1 or IE1_RS17160 or IE1_RS05915 or WP_000645266.1 | -
D-Amino acid:pyruvate aminotransferase | D-Amino acid + H+ + Pyruvate <-> 2-Oxocarboxylate + D-alanine | cytosol | - | WP_000648387.1 or WP_000312925.1 | -
ADP:alpha-D-aldose-1-phosphate adenylyltransferase | ADP + beta-L-Aldose 1-phosphate <-> ADP-aldose + phosphate | cytosol | - | WP_000029484.1 | -
Amide hydrolase | Amide + H2O <-> R total + Ammonium | cytosol | - | (IE1_RS17025 or WP_001078357.1 or IE1_RS25390 or WP_000436694.1) or (WP_000337593.1 or IE1_RS22675) or (IE1_RS14200 or WP_000768750.1 or WP_000844643.1 or WP_000346263.1 or IE1_RS11615 or IE1_RS12780) | -
cyclic 2,3-diphosphoglycerate synthase | 2,3-bisphosphonato-D-glycerate(5-) + ATP + H+ <-> ADP + Cyclic 2,3-bisphospho-D-glycerate + phosphate | cytosol | - | WP_000488391.1 or IE1_RS27180 | -
2-Deoxyribonucleoside triphosphate:oxydized-thioredoxin 2-oxidoreductase | 2-Deoxyribonucleoside triphosphate + H2O + Oxidized thioredoxin <-> Ribonucleoside triphosphate + Reduced thioredoxin | cytosol | - | WP_001065548.1 or WP_000940074.1 | -
D-Glyceraldehyde 3-phosphate phosphatase | L-arginine + Glyceraldehyde 3-phosphate <-> H+ + L-N2-(2-Carboxyethyl)arginine + phosphate | cytosol | - | IE1_RS01415 or WP_000411274.1 or WP_000413249.1 or IE1_RS01170 | -
Carboxylic Acid Dissociation | CO2 + H2O <-> H+ + Bicarbonate | cytosol | 4.2.1.1 | WP_000838164.1 or IE1_RS12110 or IE1_RS03785 | -
Peptidylproline Cis-Trans-Isomerase | Peptidylproline-(Omega=0) <-> Peptidylproline-(Omega=180) | cytosol | 5.2.1.8 | WP_000727342.1 or WP_001987511.1 or WP_000710059.1 or WP_001214202.1 | -
S-Adenosyl-L-Methionine:tRNA Guanine N7-Methyltransferase; | tRNA-Containing-N7-Methylguanine + S-Adenosyl-L-homocysteine + H+ <-> tRNA-Guanine + S-Adenosyl-L-methionine | cytosol | 2.1.1.33 | WP_001145713.1 | -
S-Adenosyl-L-Methionine:2- (3-Carboxy-3-Aminopropyl)-L-Histidine Methyltransferase | Peptide-2-[3-Carboxy-3-(Methylammonio)Propyl]-L-Histidine + S-Adenosyl-L-homocysteine + H+ <-> Peptide-2-(3-Carboxy-3-Aminopropyl)-L-Histidine + S-Adenosyl-L-methionine | cytosol | 2.1.1.98 | WP_000070728.1 | -
alcohol:NAD+ oxidoreductase | 2-Hydroxymethylnaphthalene + NAD+ <-> 2-Naphthaldehyde + H+ + NADH | cytosol | - | IE1_RS28025 or WP_000644547.1 or IE1_RS14675 or WP_000901737.1 or WP_000645266.1 or IE1_RS05915 or IE1_RS17160 or WP_001158663.1 | -
alcohol:NAD+ oxidoreductase | 1-Hydroxymethylnaphthalene + NAD+ <-> 1-Naphthaldehyde + H+ + NADH | cytosol | - | IE1_RS28025 or WP_000901737.1 or WP_000644547.1 or IE1_RS14675 or WP_000645266.1 or IE1_RS17160 or IE1_RS05915 or WP_001158663.1 | -
[Acetyl-CoA carboxylase] phosphate phosphohydrolase | [Acetyl-CoA carboxylase] phosphate + H2O <-> [Acetyl-CoA carboxylase] + H+ + phosphate | cytosol | - | WP_000832368.1 or WP_000437822.1 | -
Peroxidase (Multiple Substrates) | Hydrogen peroxide + methanol -> formaldehyde + 2 H2O | cytosol | 1.11.1.21, 1.11.1.6, 1.11.1.7 | IE1_RS23515 or WP_001005115.1 or IE1_RS12920 or IE1_RS22030 or WP_000500341.1 or WP_001069181.1 | -
Secondary_alcohol:NAD+ oxidoreductase | Secondary alcohol + NAD+ <-> H+ + Ketone + NADH | cytosol | - | IE1_RS28025 or WP_000901737.1 or WP_000644547.1 or IE1_RS14675 or WP_000645266.1 or IE1_RS05915 or IE1_RS17160 or WP_001158663.1 | -
CTP:D-Tagatose 6-Phosphate 1-Phosphotransferase | D-tagatofuranose 6-phosphate(2-) + CTP <-> D-tagatofuranose 1,6-bisphosphate(4-) + CDP + H+ | cytosol | - | IE1_RS00305 or IE1_RS00310 or WP_000148218.1 | -
ITP:D-Tagatose 6-Phosphate 1-Phosphotransferase | D-tagatofuranose 6-phosphate(2-) + ITP(3-) <-> D-tagatofuranose 1,6-bisphosphate(4-) + H+ + IDP(3-) | cytosol | - | IE1_RS00305 or IE1_RS00310 or WP_000148218.1 | -

Genes: WP_000171357.1, IE1_RS06935, WP_000029484.1, IE1_RS17025, WP_001078357.1, IE1_RS25390, WP_000436694.1, WP_000337593.1, IE1_RS22675, IE1_RS14200, WP_000768750.1, WP_000844643.1, WP_000346263.1, IE1_RS11615, IE1_RS12780, WP_000488391.1, IE1_RS27180, WP_001065548.1, WP_000940074.1, IE1_RS01415, WP_000411274.1, WP_000413249.1, IE1_RS01170, WP_000838164.1, IE1_RS12110, IE1_RS03785, WP_000727342.1, WP_001987511.1, WP_000710059.1, WP_001214202.1, WP_001145713.1, WP_000070728.1, IE1_RS15805, IE1_RS28025, WP_000644547.1, IE1_RS14675, WP_000901737.1, WP_000645266.1, IE1_RS05915, IE1_RS17160, WP_001158663.1, WP_000832368.1, WP_000437822.1, IE1_RS23515, WP_001005115.1, IE1_RS12920, IE1_RS22030, WP_000500341.1, WP_001069181.1, WP_000648387.1, WP_000312925.1, IE1_RS00305, IE1_RS00310, WP_000148218.1